Transport, Outer Membrane in an organism or community that the file does not name
Subsystem of YH_bin_36_pep (JianfengLiu1/Biohydrogen_GEMs_iMeta), a genome-scale metabolic model of an organism or community that the file does not name. It holds 33 reactions and 7 genes.
The model file names no subsystems; reactions are grouped by the subsystem or pathway that their identifiers have in BiGG, VMH, KEGG or MetaCyc, so a group may be only a fragment of its pathway.

- Chloramphenicol [periplasm] + H+ [periplasm] → Chloramphenicol [extracellular space] + H+ [cytosol]. Chloramphenicol transport via TolC system, encoded by (YH_bin_36_GM001620 and YH_bin_36_GM001621) or (YH_bin_36_GM002264 and YH_bin_36_GM002265) or (YH_bin_36_GM000609 and YH_bin_36_GM001619 and YH_bin_36_GM001620). MetaNetX MNXR96809.
- Dodecanoate (n-C12:0) [extracellular space] → Dodecanoate (n-C12:0) [periplasm]. Fatty acid (dodecanoate) transport via facilitated irreversible diffusion (extracellular to periplasm), encoded by YH_bin_36_GM002009. MetaNetX MNXR97211.
- Doxorubicin [periplasm] + H+ [periplasm] → Doxorubicin [extracellular space] + H+ [cytosol]. Doxorubicin transport via TolC system, encoded by YH_bin_36_GM000609 and YH_bin_36_GM001619 and YH_bin_36_GM001620. MetaNetX MNXR97761.
- Fusidic acid [periplasm] + H+ [periplasm] → Fusidic acid [extracellular space] + H+ [cytosol]. Fusidic acid transport via TolC system, encoded by YH_bin_36_GM000609 and YH_bin_36_GM001619 and YH_bin_36_GM001620. MetaNetX MNXR99718.
- Hexadecanoate (n-C16:0) [extracellular space] → Hexadecanoate (n-C16:0) [periplasm]. Hexadecanoate transport via facilitated irreversible diffusion (extracellular to periplasm), encoded by YH_bin_36_GM002009. Rhea 45256, 45257; MetaNetX MNXR99101.
- Hexadecenoate (n-C16:1) [extracellular space] → Hexadecenoate (n-C16:1) [periplasm]. Hexadecenoate transport via facilitated irreversible diffusion (extracellular to periplasm), encoded by YH_bin_36_GM002009. MetaNetX MNXR99102.
- Octadecanoate (n-C18:0) [extracellular space] → Octadecanoate (n-C18:0) [periplasm]. Octadecanoate transport via facilitated irreversible diffusion (extracellular to periplasm), encoded by YH_bin_36_GM002009. Rhea 39807, 39808; MetaNetX MNXR99109.
- Octadecenoate (n-C18:1) [extracellular space] → Octadecenoate (n-C18:1) [periplasm]. Octadecenoate (n-C18:1) transport via facilitated irreversible diffusion (extracellular to periplasm), encoded by YH_bin_36_GM002009. Rhea 33655, 33656; MetaNetX MNXR99110.
- Tetradecanoate (n-C14:0) [extracellular space] → Tetradecanoate (n-C14:0) [periplasm]. Tetradecanoate transport via facilitated irreversible diffusion (extracellular to periplasm), encoded by YH_bin_36_GM002009. MetaNetX MNXR99092.
- Tetradecenoate (n-C14:1) [extracellular space] → Tetradecenoate (n-C14:1) [periplasm]. Tetradecenoate transport via facilitated irreversible diffusion (extracellular to periplasm), encoded by YH_bin_36_GM002009. MetaNetX MNXR99096.
- H+ [periplasm] + Tetracycline [periplasm] → H+ [cytosol] + Tetracycline [extracellular space]. Tetracycline transport via TolC system, encoded by (YH_bin_36_GM001620 and YH_bin_36_GM001621) or (YH_bin_36_GM002264 and YH_bin_36_GM002265) or (YH_bin_36_GM000609 and YH_bin_36_GM001619 and YH_bin_36_GM001620). MetaNetX MNXR104977.
- Novobiocin [extracellular space] ⇌ Novobiocin [periplasm]. Novobiocin transport via diffusion (extracellular to periplasm), spontaneous (no gene). Rhea 35175, 35176; MetaNetX MNXR102008.
- H+ [periplasm] + Novobiocin [periplasm] → H+ [cytosol] + Novobiocin [extracellular space]. Novobiocin transport via TolC system, encoded by YH_bin_36_GM000609 and YH_bin_36_GM001619 and YH_bin_36_GM001620. MetaNetX MNXR102009.
Boundary reactions, extracellular space, both ways: L alaninylhistidine; L alaninylleucine; L alaninylthreonine; L alaninyltryptophan; Ampicillin; Arsenate; L glycinylglutamine; L glycinylglutamate; Glycylglycine; L Glycinylmethionine; Glycylphenylalanine; L glycinylserine; L histidinylglycine; L histidinylhistidine; Leucylleucine; M-Xylene; Pentanoate; P-methyltoluene; Toluene.
Boundary reactions, extracellular space, leaves the system: Maltohexaose.

Genes: YH_bin_36_GM001620, YH_bin_36_GM001621, YH_bin_36_GM002264, YH_bin_36_GM002265, YH_bin_36_GM000609, YH_bin_36_GM001619, YH_bin_36_GM002009